1637507.0 (lanl/friendlyNets): Ubiquinone and other terpenoid-quinone biosynthesis
Organism: Heliobacterium sp. N15.MGS-306
14 reactions and 9 genes.
The model file names no subsystems; reactions are grouped by the subsystem or pathway that their identifiers have in BiGG, VMH, KEGG or MetaCyc, so a group may be only a fragment of its pathway.

reaction | equation | compartment | EC | gene rule | PMID
rxn00527_c0: L-Tyrosine:2-oxoglutarate aminotransferase | 2-Oxoglutarate + L-Tyrosine <-> L-Glutamate + p-hydroxyphenylpyruvate | cytosol | 2.6.1.1, 2.6.1.5, 2.6.1.57 | MBC9784714.1 or MBC9785819.1 or MBC9785819.1 or MBC9785569.1 or MBC9785819.1 or MBC9786189.1 or MBC9784126.1 | -
rxn40410_c0: chorismate hydro-lyase (3-[(1-carboxyvinyl)oxy]benzoate-forming) | Chorismate <-> 3-[(1-Carboxyethenyl)oxy]benzoic acid + H2O | cytosol | 4.2.1.151 | MBC9783153.1 | -
rxn40411_c0: S-adenosyl-L-methionine:3-[(1-carboxyvinyl)-oxy]benzoate adenosyltransferase (bicarbonate-hydrolysing, 6-amino-6-deoxyfutalosine-forming) | H2O + S-Adenosyl-L-methionine + 3-[(1-Carboxyethenyl)oxy]benzoic acid <-> 3-{3-[(2R,3S,4R,5R)-5-(6-amino-9H-purin-9-yl)-3,4-dihydroxytetrahydrofuran-2-yl]propanoyl}benzoate + L-Methionine + H+ + H2CO3 | cytosol | 2.5.1.120 | MBC9783152.1 | -
rxn39912_c0: dehypoxanthine futalosine:S-adenosyl-L-methionine oxidoreductase (cyclizing) | Dehypoxanthine futalosine + S-Adenosyl-L-methionine <-> Cyclic de-hypoxanthine futalosine + L-Methionine + H+ + 5'-Deoxyadenosine | cytosol | 1.21.98.1, 1.21.99.2 | MBC9783154.1 | -
rxn00966_c0: chorismate pyruvate-lyase (4-hydroxybenzoate-forming) | Chorismate -> 4-Hydroxybenzoate + Pyruvate | cytosol | 4.1.3.40 | - | -
rxn03893_c0: all-trans-octaprenyl-diphosphate:4-hydroxybenzoate 3-octaprenyltransferase | 4-Hydroxybenzoate + Farnesylfarnesylgeraniol -> 3-Octaprenyl-4-hydroxybenzoate + PPi + H+ | cytosol | 2.5.1.-, 2.5.1.39 | - | -
rxn01258_c0: Chorismate hydroxymutase | Chorismate -> Isochorismate | cytosol | 5.4.4.2, 5.4.99.6 | - | -
rxn11702_c0: 2-succinyl-5-enolpyruvyl-6-hydroxy-3-cyclohexene-1-carboxylate synthase | 2-Oxoglutarate + H+ + Isochorismate -> CO2 + 2-Succinyl-5-enolpyruvyl-6-hydroxy-3-cyclohexene-1-carboxylate | cytosol | 2.2.1.9 | - | -
rxn11703_c0: 2-succinyl-6-hydroxy-2,4-cyclohexadiene-1-carboxylate synthase | 2-Succinyl-5-enolpyruvyl-6-hydroxy-3-cyclohexene-1-carboxylate -> SHCHC + Pyruvate | cytosol | 4.2.99.20 | - | -
rxn02832_c0: (1R,6R)-6-hydroxy-2-succinylcyclohexa-2,4-diene-1-carboxylate hydrolyase (2-succinylbenzoate-forming) | SHCHC -> H2O + Succinylbenzoate | cytosol | 4.2.1.113 | - | -
rxn02831_c0: O-Succinylbenzoate:CoA ligase (AMP-forming) | Succinylbenzoate + ATP + CoA -> PPi + AMP + H+ + Succinylbenzoyl-CoA | cytosol | 6.2.1.26 | - | -
rxn03396_c0: rxn03396 | 2-Octaprenyl-6-methoxyphenol + NADPH + O2 -> H2O + NADP + H+ + 2-Octaprenyl-6-methoxy-1,4-benzoquinone | cytosol | 1.14.13.- | - | -
rxn03397_c0 | 2-Octaprenyl-6-methoxy-1,4-benzoquinone + S-Adenosyl-L-methionine -> 2-Octaprenyl-3-methyl-6-methoxy-1,4-benzoquinone + S-Adenosyl-homocysteine + H+ | cytosol | 2.1.1.201 | MBC9783150.1 | -
rxn04139_c0: 2-Octaprenyl-3-methyl-6-methoxy-1,4-benzoquinone ,NADPH2:oxygen oxidoreductase | NADPH + O2 + H+ + 2-Octaprenyl-3-methyl-6-methoxy-1,4-benzoquinone -> 2-Octaprenyl-3-methyl-5-hydroxy-6-methoxy-1,4-benzoquinone + H2O + NADP | cytosol | 1.14.13.- | - | -